# De Novo Triacylglycerol Biosynthesis TG(20:1(11Z)/20:4(8Z,11Z,14Z,17Z)/22:1(13Z)) (SMP0091682, PW092703)

Organism: Rattus norvegicus
Category: Metabolic
Propagated by homology from PW023807

## Summary
A triglyceride (TG, triacylglycerol, TAG, or triacylglyceride) is an ester derived from glycerol and three fatty acids. Triglycerides are the main constituents of body fat in humans and other animals, as well as vegetable fat. They are also present in the blood to enable the bidirectional transference of adipose fat and blood glucose from the liver, and are a major component of human skin oils (Wikipedia). De novo biosynthesis of triglycerides is also known as the phosphatidic acid pathway, and it is mainly associated with the liver and adipose tissue. All membrane-localized enzymes are coloured dark green in the image. First, dihydroxyacetone phosphate (or glycerone phosphate) from glycolysis is used by the cytosolic enzyme glycerol-3-phosphate dehydrogenase [NAD(+)] to synthesize sn-glycerol 3-phosphate. Second, the mitochondrial outer membrane enzyme glycerol-3-phosphate acyltransferase esterifies an acyl-group to the sn-1 position of sn-glycerol 3-phosphate to form 1-acyl-sn-glycerol 3-phosphate (lysophosphatidic acid or LPA). The next three steps are localized to the endoplasmic reticulum membrane. The enzyme 1-acyl-sn-glycerol-3-phosphate acyltransferase converts LPA into phosphatidic acid (1,2-diacyl-sn-glycerol 3-phosphate) by esterifying an acyl-group to the sn-2 position of the glycerol backbone. Next, magnesium-dependent phosphatidate phosphatase catalyzes the conversion of phosphatidic acid into diacylglycerol. Last, the enzyme diacylglycerol O-acyltransferase synthesizes triacylglycerol from diacylglycerol and a fatty acyl-CoA.

## Reactions
1. NADH + Dihydroxyacetone phosphate + Hydrogen Ion => NAD + Glycerol 3-phosphate; enzyme: Glycerol-3-phosphate dehydrogenase [NAD(+)], cytoplasmic (Gpd1l)
2. Gondoyl-CoA + Glycerol 3-phosphate => Coenzyme A + LPA(20:1(11Z)/0:0); enzyme: Glycerol-3-phosphate acyltransferase 2, mitochondrial (Gpat2)
3. Transport: LPA(20:1(11Z)/0:0) [Mitochondrial Outer Membrane] => LPA(20:1(11Z)/0:0) [Endoplasmic Reticulum Membrane]
4. LPA(20:1(11Z)/0:0) + Eicosatetraenoyl-CoA => Coenzyme A + PA(20:1(11Z)/20:4(8Z,11Z,14Z,17Z)); enzyme: 1-acylglycerol-3-phosphate O-acyltransferase 1
5. Water + PA(20:1(11Z)/20:4(8Z,11Z,14Z,17Z)) => DG(20:1(11Z)/20:4(8Z,11Z,14Z,17Z)/0:0) + Phosphate; enzyme: Lipin 2
6. DG(20:1(11Z)/20:4(8Z,11Z,14Z,17Z)/0:0) + Erucoyl-CoA => TG(20:1(11Z)/20:4(8Z,11Z,14Z,17Z)/22:1(13Z)) + Coenzyme A; enzyme: Diacylglycerol O-acyltransferase (Dgat1)

## Linked pathways
Glycolysis via Dihydroxyacetone phosphate

## Proteins
Glycerol-3-phosphate dehydrogenase [NAD(+)] (Gpd1l, D3ZAP9); Glycerol-3-phosphate acyltransferase 2, mitochondrial (Gpat2, D3ZI76); 1-acylglycerol-3-phosphate O-acyltransferase 1; Lipin 2; Diacylglycerol O-acyltransferase 1 (Dgat1, Q9ERM3)

## Metabolites
Coenzyme A; DG(20:1(11Z)/20:4(8Z,11Z,14Z,17Z)/0:0); Dihydroxyacetone phosphate; Eicosatetraenoyl-CoA; Erucoyl-CoA; Glycerol 3-phosphate; Gondoyl-CoA; Hydrogen Ion; LPA(20:1(11Z)/0:0); NAD; NADH; PA(20:1(11Z)/20:4(8Z,11Z,14Z,17Z)); Phosphate; TG(20:1(11Z)/20:4(8Z,11Z,14Z,17Z)/22:1(13Z)); Water